MetaCyc:D-galactose detoxification in an organism or community that the file does not name
Subsystem of Model Exported from COBRA Toolbox (emilpaulitz/PCM), a genome-scale metabolic model of an organism or community that the file does not name. It holds 3 reactions and 1 gene.

1. UDPG epimerase, EC 5.1.3.2
   UDP-Glucose ⇌ UDP-alpha-D-galactose  (chloroplast)
   Genes: ATTanz_1_2G38240

2. UTP:alpha-D-galactose-1-phosphate uridylyltransferase, EC 2.7.7.10, 2.7.7.64
   Uridine triphosphate + alpha-D-Galactose 1-phosphate ⇌ Diphosphate, Pyrophosphate + UDP-alpha-D-galactose + H+, proton  (chloroplast)
   Note: Evidence and GPR from Uniprot or BRENDA

3. ATP:alpha-D-galactose 1-phosphotransferase, EC 2.7.1.6
   Adenosine 5-triphosphate + H+, proton + alpha-D-Galactose ⇌ Adenosine 5-diphosphate + alpha-D-Galactose 1-phosphate  (chloroplast)
   Note: Evidence and GPR from Uniprot or BRENDA